Cofactor and Prosthetic Group Biosynthesis in Levilactobacillus brevis
Subsystem of Lactobacillus brevis (jmcamza/biotech-strains-gems), a genome-scale metabolic model of Levilactobacillus brevis. It holds 71 reactions and 49 genes.
The model file names no subsystems; reactions are grouped by the subsystem or pathway that their identifiers have in BiGG, VMH, KEGG or MetaCyc, so a group may be only a fragment of its pathway.

- Apoprotein + CoA → Acyl carrier protein + H+ + Adenosine 3',5'-bisphosphate in the cytosol. Acyl-carrier protein synthase (EC 2.7.8.7), encoded by acpS.
- 4-amino-4-deoxychorismate → 4-Aminobenzoate + H+ + Pyruvate in the cytosol. 4-aminobenzoate synthase (EC 4.1.3.38), encoded by mltG.
- L-Aspartate + H+ → Beta-Alanine + CO2 in the cytosol. Aspartate 1-decarboxylase (EC 4.1.1.15), encoded by tdc.
- Beta-Alanine + ATP + (R)-Pantoate → AMP + H+ + (R)-Pantothenate + Diphosphate in the cytosol. Pantothenate synthase (EC 6.3.2.1), no gene assigned.
- ATP + (R)-Pantothenate → D-4'-Phosphopantothenate + ADP + H+ in the cytosol. Pantothenate kinase (EC 2.7.1.33), encoded by coaA.
- D-4'-Phosphopantothenate + CTP + L-Cysteine → N-((R)-4-Phosphopantothenoyl)-L-cysteine + CMP + H+ + Diphosphate in the cytosol. Phosphopantothenate-cysteine ligase (EC 6.3.2.5), encoded by coaBC.
- N-((R)-4-Phosphopantothenoyl)-L-cysteine + H+ → CO2 + Pantetheine 4'-phosphate in the cytosol. Phosphopantothenoylcysteine decarboxylase (EC 4.1.1.36), encoded by coaBC.
- ATP + H+ + Pantetheine 4'-phosphate → Dephospho-CoA + Diphosphate in the cytosol. Pantetheine-phosphate adenylyltransferase (EC 2.7.7.3), encoded by coaD.
- ATP + Dephospho-CoA → ADP + CoA + H+ in the cytosol. Dephospho-CoA kinase (EC 2.7.1.24), encoded by coaE.
- Dethiobiotin + 2 Sulfur ⇌ Biotin + Hydrogen sulfide in the cytosol. Biotin synthase (EC 2.8.1.6), no gene assigned.
- D-Ribulose 5-phosphate → 3,4-dihydroxy-2-butanone 4-phosphate + Formate + H+ in the cytosol. 3,4-Dihydroxy-2-butanone-4-phosphate synthase (EC 4.1.99.12), encoded by WP_065201577.1.
- 4-(1-D-Ribitylamino)-5-aminouracil + 3,4-dihydroxy-2-butanone 4-phosphate → 6,7-Dimethyl-8-(1-D-ribityl)lumazine + 2 H2O + Phosphate in the cytosol. Riboflavin synthase (EC 2.5.1.78), encoded by WP_065201576.1 or (WP_024526570.1 and WP_065201576.1).
- 2 6,7-Dimethyl-8-(1-D-ribityl)lumazine → 4-(1-D-Ribitylamino)-5-aminouracil + Riboflavin in the cytosol. Riboflavin synthase (EC 2.5.1.9), encoded by WP_065201576.1 or (WP_024526570.1 and WP_065201576.1).
- ATP + Riboflavin → ADP + FMN + H+ in the cytosol. Riboflavin kinase (EC 2.7.1.26), encoded by WP_065201462.1.
- ATP + FMN + H+ → FAD + Diphosphate in the cytosol. FMN adenylyltransferase (EC 2.7.7.2), encoded by WP_065201462.1.
- FMN + H+ + NADH → Reduced FMN + NAD+ in the cytosol. FMN reductase (EC 1.5.1.42), encoded by WP_065200967.1 or WP_065201118.1.
- FMN + H+ + NADPH → Reduced FMN + NADP+ in the cytosol. FMN reductase (EC 1.5.1.39), encoded by WP_065201118.1.
- ATP + Dihydropteroate + L-Glutamate → ADP + 7,8-Dihydrofolate + H+ + Phosphate in the cytosol. Dihydrofolate synthase (EC 6.3.2.17), encoded by WP_065201279.1.
- 7,8-Dihydrofolate + H+ + NADPH ⇌ NADP+ + 5,6,7,8-Tetrahydrofolate in the cytosol. Dihydrofolate reductase (EC 1.5.1.3), encoded by WP_065201421.1.
- FAD + H+ + NADH → FADH2 + NAD+ in the cytosol. FAD reductase (EC 1.5.1.45), encoded by thiM.
- Oxidized glutathione + H+ + NADPH ⇌ 2 Reduced glutathione + NADP+ in the cytosol. Glutathione oxidoreductase (EC 1.8.1.7), encoded by WP_039107166.1 or WP_065201716.1.
- GTP + H2O → 2-Amino-4-hydroxy-6-(erythro-1,2,3-trihydroxypropyl)dihydropteridine triphosphate + Formate + H+ in the cytosol. GTP cyclohydrolase I (EC 3.5.4.16), no gene assigned.
- 2-Amino-4-hydroxy-6-(erythro-1,2,3-trihydroxypropyl)dihydropteridine triphosphate + H2O → Dihydroneopterin monophosphate + H+ + Diphosphate in the cytosol. Dihydroneopterin triphosphate pyrophosphatase (EC 3.6.1.67), encoded by WP_065201425.1.
- Dihydroneopterin monophosphate + H2O → Dihydroneopterin + Phosphate in the cytosol. Dihydroneopterin monophosphate dephosphorylase (EC 3.6.1.-), encoded by WP_065201425.1.
- GTP + 3 H2O → 2,5-Diamino-6-(ribosylamino)-4-(3H)-pyrimidinone 5'-phosphate + Formate + 2 H+ + Diphosphate in the cytosol. GTP cyclohydrolase II (25drapp) (EC 3.5.4.25), encoded by WP_065201577.1.
- 2,5-Diamino-6-(ribosylamino)-4-(3H)-pyrimidinone 5'-phosphate + H+ + H2O → 5-Amino-6-(5'-phosphoribosylamino)uracil + Ammonium in the cytosol. Diaminohydroxyphosphoribosylaminopryrimidine deaminase (25drapp) (EC 3.5.4.26), no gene assigned.
- 5-Amino-6-(5'-phosphoribosylamino)uracil + H+ + NADPH → 5-Amino-6-(5'-phosphoribitylamino)uracil + NADP+ in the cytosol. 5-amino-6-(5-phosphoribosylamino)uracil reductase (EC 1.1.1.193), encoded by WP_081277057.1.
- 5-Amino-6-(5'-phosphoribitylamino)uracil + H2O → 4-(1-D-Ribitylamino)-5-aminouracil + Phosphate in the cytosol. Pyrimidine phosphatase (EC 3.1.3.-), no gene assigned.
- ATP + GTP → AMP + Guanosine 3'-diphosphate 5'-triphosphate + H+ in the cytosol. GTP diphosphokinase (EC 2.7.6.5), encoded by yjbM or WP_024854987.1.
- Guanosine 3'-diphosphate 5'-triphosphate + H2O → GTP + Diphosphate in the cytosol. Guanosine 3'-diphosphate 5'-triphosphate 3'-diphosphatase (EC 3.1.7.2), no gene assigned.
- 4-Methyl-5-(2-hydroxyethyl)-thiazole + ATP → 4-Methyl-5-(2-phosphoethyl)-thiazole + ADP + H+ in the cytosol. Hydroxyethylthiazole kinase (EC 2.7.1.50), encoded by thiM.
- 2-Methyl-4-amino-5-hydroxymethylpyrimidine diphosphate + 4-Methyl-5-(2-phosphoethyl)-thiazole + H+ → Diphosphate + Thiamin monophosphate in the cytosol. Thiamine-phosphate diphosphorylase (EC 2.5.1.3), encoded by WP_015474367.1 or WP_081277076.1.
- ATP + Thiamin monophosphate → ADP + Thiamine diphosphate in the cytosol. Thiamine-phosphate kinase (EC 2.7.4.16), encoded by thiI.
- H2O + Thiamine diphosphate → H+ + Phosphate + Thiamin monophosphate in the cytosol. Thiamin pyrophosphatase (EC 3.6.1.15), encoded by WP_065201380.1.
- 4-Amino-5-hydroxymethyl-2-methylpyrimidine + ATP → 4-Amino-2-methyl-5-phosphomethylpyrimidine + ADP + H+ in the cytosol. Hydroxymethylpyrimidine kinase (ATP) (EC 2.7.1.49), encoded by WP_065200941.1 or WP_081277076.1.
- 4-Amino-2-methyl-5-phosphomethylpyrimidine + ATP → 2-Methyl-4-amino-5-hydroxymethylpyrimidine diphosphate + ADP in the cytosol. Phosphomethylpyrimidine kinase (EC 2.7.4.7), encoded by WP_065200941.1 or WP_081277076.1.
- 2-Methyl-4-amino-5-hydroxymethylpyrimidine diphosphate + H2O → 4-Amino-2-methyl-5-phosphomethylpyrimidine + H+ + Phosphate in the cytosol. 2-Methyl-4-amino-5-hydroxymethylpyrimidine diphosphatase, encoded by WP_024525267.1 or WP_065201380.1.
- Chorismate ⇌ Isochorismate in the cytosol. Isochorismate synthase (EC 5.4.4.2), no gene assigned.
- Isopentenyl diphosphate ⇌ Dimethylallyl diphosphate in the cytosol. Isopentenyl-diphosphate D-isomerase (EC 5.3.3.2), encoded by WP_065201370.1 or WP_081277027.1.
- Dimethylallyl diphosphate + Isopentenyl diphosphate → Geranyl diphosphate + Diphosphate in the cytosol. Dimethylallyltranstransferase (EC 2.5.1.1), encoded by WP_081277038.1.
- Geranyl diphosphate + Isopentenyl diphosphate → Farnesyl diphosphate + Diphosphate in the cytosol. Geranyltranstransferase (EC 2.5.1.10), encoded by WP_081277038.1.
- Farnesyl diphosphate + 5 Isopentenyl diphosphate → All-trans-Octaprenyl diphosphate + 5 Diphosphate in the cytosol. Octaprenyl pyrophosphate synthase (EC 2.5.1.90), no gene assigned.
- 1,4-Dihydroxy-2-naphthoate + All-trans-Octaprenyl diphosphate → 2-Demethylmenaquinone 8 + CO2 + H+ + Diphosphate in the cytosol. 1,4-dihydroxy-2-naphthoate octaprenyltransferase, encoded by WP_065201538.1.
- 1,4-Dihydroxy-2-naphthoate + H+ + All-trans-Octaprenyl diphosphate → 2-Demethylmenaquinol 8 + CO2 + Diphosphate in the cytosol. 1,4-dihydroxy-2-naphthoate octaprenyltransferase (EC 2.5.1.74), no gene assigned.
- 2-Demethylmenaquinol 8 + S-Adenosyl-L-methionine → S-Adenosyl-L-homocysteine + H+ + Menaquinol 8 in the cytosol. S-adenosylmethione:2-demthylmenaquinole methyltransferase (menaquinone 8) (EC 2.1.1.163), encoded by WP_065201394.1.
- 3-Methyl-2-oxobutanoate + H2O + 5,10-Methylenetetrahydrofolate → 2-Dehydropantoate + 5,6,7,8-Tetrahydrofolate in the cytosol. 3-methyl-2-oxobutanoate hydroxymethyltransferase (EC 2.1.2.11), no gene assigned.
- 2-Dehydropantoate + H+ + NADPH → NADP+ + (R)-Pantoate in the cytosol. 2-dehydropantoate 2-reductase (EC 1.1.1.169), encoded by WP_065200939.1.
- H2O + NAD+ → AMP + 2 H+ + NMN in the cytosol. NAD diphosphatase (EC 3.6.1.9), encoded by WP_065201535.1.
- ATP + H+ + NMN → NAD+ + Diphosphate in the cytosol. Nicotinamide-nucleotide adenylyltransferase (EC 2.7.7.18), encoded by DQN51_RS04870.
- ATP + NAD+ → ADP + H+ + NADP+ in the cytosol. NAD kinase (EC 2.7.1.23), encoded by WP_039107533.1.
- ATP + Deamino-NAD+ + Ammonium → AMP + H+ + NAD+ + Diphosphate in the cytosol. NAD synthase (nh3) (EC 6.3.1.5), encoded by WP_065201195.1.
- H2O + Nicotinamide → Nicotinate + Ammonium in the cytosol. Nicotinamidase (EC 3.5.1.19), encoded by DQN51_RS05410 or WP_024525860.1.
- ATP + Pyridoxal → ADP + H+ + Pyridoxal 5'-phosphate in the cytosol. Pyridoxal kinase (EC 2.7.1.35), no gene assigned.
- D-Alanine + Pyridoxal 5'-phosphate → Pyridoxamine 5'-phosphate + Pyruvate in the cytosol. D-alanine transaminase, encoded by glyA.
- H2O + Pyridoxamine 5'-phosphate → Phosphate + Pyridoxamine in the cytosol. Hypothetical enyme (EC 3.1.3.74), encoded by WP_065201303.1.
- H2O + O2 + Pyridoxamine 5'-phosphate → Hydrogen peroxide + Ammonium + Pyridoxal 5'-phosphate in the cytosol. Pyridoxamine 5'-phosphate oxidase (EC 1.4.3.5), no gene assigned.
- L-Alanine + Pyridoxal 5'-phosphate → Pyridoxamine 5'-phosphate + Pyruvate in the cytosol. Alanine transaminase, encoded by glyA.
- ATP + N Ribosylnicotinamide C11H15N2O5 → ADP + H+ + NMN in the cytosol. Ribosylnicotinamide kinase (EC 2.7.1.22), encoded by WP_065201049.1.
- 2-Succinyl-6-hydroxy-2,4-cyclohexadiene-1-carboxylate → H2O + O-Succinylbenzoate in the cytosol. O-succinylbenzoate-CoA synthase (EC 4.2.1.113), no gene assigned.
- ATP + CoA + O-Succinylbenzoate → AMP + Diphosphate + O-Succinylbenzoyl-CoA in the cytosol. O-succinylbenzoate-CoA ligase (EC 6.2.1.26), encoded by WP_065201056.1.
- O-Succinylbenzoyl-CoA → CoA + 1,4-Dihydroxy-2-naphthoate in the cytosol. Naphthoate synthase (EC 4.1.3.36), encoded by menB.
- L-Aspartate + Ubiquinone-8 → H+ + Iminoaspartate + Ubiquinol-8 in the cytosol. L-aspartate oxidase, no gene assigned.
- Dihydroxyacetone phosphate + Iminoaspartate → 2 H2O + Phosphate + Quinolinate in the cytosol. Quinolinate synthase (EC 2.5.1.72), no gene assigned.
- 2 H+ + 5-Phospho-alpha-D-ribose 1-diphosphate + Quinolinate → CO2 + Nicotinate D-ribonucleotide + Diphosphate in the cytosol. Nicotinate-nucleotide diphosphorylase (carboxylating) (EC 2.4.2.19), no gene assigned.
- 5'-Deoxyadenosine + H2O → 5'-deoxyribose + Adenine in the cytosol. 5'-deoxyadenosine nuclosidase, encoded by DQN51_RS07160.
- [2Fe-2S] iron-sulfur cluster + S-Adenosyl-L-methionine + Dethiobiotin → [2Fe-1S] desulfurated iron-sulfur cluster + Biotin + 5'-Deoxyadenosine + H+ + L-Methionine in the cytosol. Biotin synthase, no gene assigned.
- [2Fe-1S] desulfurated iron-sulfur cluster + IscS with bound sulfur + IscU scaffold protein → 4 H+ + IscS sulfur acceptor protein + IscU with bound [2Fe-2S] cluster in the cytosol. ISC [2Fe-2S] regeneration, no gene assigned.
- L-Cysteine + IscS sulfur acceptor protein → L-Alanine + IscS with bound sulfur in the cytosol. ISC Cysteine desulfuration, encoded by DQN51_RS04090 or WP_081277052.1.
- 4 H+ + IscU with bound [2Fe-2S] cluster → [2Fe-2S] iron-sulfur cluster + IscU scaffold protein in the cytosol. ISC [2Fe-2S] Transfer, no gene assigned.
- H2O + Pyridoxine 5'-phosphate → Phosphate + Pyridoxine in the cytosol. Pyridoxine 5-phosphate phosphatase (EC 3.1.3.74), encoded by DQN51_RS05745 or WP_065201303.1.
- ATP + Pyridoxine → ADP + H+ + Pyridoxine 5'-phosphate in the cytosol. Pyridoxine kinase (EC 2.7.1.35), no gene assigned.